Path2Models BMID000000140669: Reactions with no subsystem (part 6 of 6)
Organism: Acaryochloris marina (strain MBIC 11017)
832 reactions and 810 genes.

- a ThiI sulfur-carrier protein + AMP + a thiocarboxy-adenylated-[ThiS-Protein] <-> a [ThiI sulfur-carrier protein]-S-sulfanylcysteine + a carboxy-adenylated-[ThiS sulfur-carrier protein] in the intracellular. MNXR24016_i, no gene assigned.
- L-cysteine zwitterion + a [ThiI sulfur-carrier protein]-L-cysteine <-> a [ThiI sulfur-carrier protein]-S-sulfanylcysteine + L-alanine zwitterion in the intracellular. MNXR49832_i (EC 2.8.1.7), encoded by MetaCyc_GCZJ_2651_MONOMER.
- (5-hydroxyindol-3-yl)acetaldehyde + L-cysteine zwitterion <-> 5-hydroxyindole thiazolidine carboxylate + H2O in the intracellular. MNXR21031_i, no gene assigned.
- (2S)-2-isopropylmalate(2-) <-> (2R,3S)-3-isopropylmalate(2-) in the intracellular. 3-isopropylmalate dehydratase (EC 4.2.1.33), encoded by AM1_4505 or AM1_0904 or MetaCyc_GCZJ_896_MONOMER or MetaCyc_GCZJ_4491_MONOMER.
- an N-acyl-D-mannosamine <-> an N-acyl-D-glucosamine in the intracellular. MNXR20571_i (EC 5.1.3.8), encoded by MetaCyc_GCZJ_3829_MONOMER.
- a carotenoid β-end group <-> a carotenoid ψ-end group in the intracellular. MNXR9555_i (EC 5.5.1.19), encoded by MetaCyc_GCZJ_6061_MONOMER.
- a 3' half-tRNA molecule with a hydroxyl on its 5' end <-> a ligated tRNA in the intracellular. MNXR24190_i (EC 6.5.1.-), encoded by MetaCyc_GCZJ_2685_MONOMER.
- (S)-4,5-dihydroxypentane-2,3-dione <-> (2S,4S)-2-methyl-2,4-dihydroxydihydrofuran-3-one in the intracellular. MNXR20792_i, no gene assigned.
- H2O + (2S,4S)-2-methyl-2,4-dihydroxydihydrofuran-3-one <-> (2S,4S)-2-methyl-2,3,3,4-tetrahydroxytetrahydrofuran in the intracellular. MNXR20794_i, no gene assigned.
- H(+) + sucrose + ribonucleoside diphosphate <-> keto-D-fructose + a nucleoside diphosphate-glucose in the intracellular. MNXR37671_i (EC 2.4.1.13), encoded by MetaCyc_GCZJ_6034_MONOMER.
- H(+) + ADP + beta-D-fructofuranose 6-phosphate(2-) <-> keto-D-fructose + ATP in the intracellular. MNXR37417_i (EC 2.7.1.4), encoded by MetaCyc_GCZJ_3930_MONOMER.
- H(+) + a protein N-phospho-L-histidine + ADP <-> ATP + a [protein]-L-histidine in the intracellular. MNXR19579_i (EC 2.7.13.3), encoded by MetaCyc_GCZJ_950_MONOMER or MetaCyc_GCZJ_4782_MONOMER.
- (S)-4,5-dihydroxypentane-2,3-dione <-> (2R,4S)-2-methyl-2,4-dihydroxydihydrofuran-3-one in the intracellular. MNXR62124_i, no gene assigned.
- H2O + (2R,4S)-2-methyl-2,4-dihydroxydihydrofuran-3-one <-> (2R,4S)-2-methyltetrahydrofuran-2,3,3,4-tetrol in the intracellular. MNXR62125_i, no gene assigned.
- (R)-methylmalonate-semialdehyde <-> (S)-methylmalonate semialdehyde in the intracellular. RXN-14056, no gene assigned.
- H2O + myxol-2' fucoside <-> myxol + L-fucose in the intracellular. MNXR20957_i, no gene assigned.
- H2O + plectaniaxanthin <-> 2 H(+) + myxol in the intracellular. MNXR20956_i, encoded by MetaCyc_GCZJ_3625_MONOMER.
- H2O + 1'-hydroxy-γ-carotene <-> 2 H(+) + plectaniaxanthin in the intracellular. MNXR20955_i, no gene assigned.
- 2-Hydroxy-2,4-pentadienoate <-> (3Z)-2-oxopent-3-enoate in the intracellular. MNXR63002_i, no gene assigned.
- App-tRNAHis + GTP <-> pppGp-tRNAHis + AMP in the intracellular. MNXR22192_i (EC 2.7.7.79), encoded by MetaCyc_GCZJ_3754_MONOMER.
- H(+) + N-acetyl-D-glucosamine 6-phosphate + ADP <-> N-acetyl-beta-D-glucosamine + ATP in the intracellular. MNXR20567_i (EC 2.7.1.59), encoded by MetaCyc_GCZJ_2903_MONOMER.
- 2 H2O + 2 a phenoxyl radical of a phenolic donor <-> a phenolic donor + hydrogen peroxide in the intracellular. MNXR20621_i (EC 1.11.1.7), encoded by MetaCyc_GCZJ_7171_MONOMER or MetaCyc_GCZJ_278_MONOMER or MetaCyc_GCZJ_2553_MONOMER.
- H2O + phenoxy radical VI <-> phenoxy radical VIII + hydrogen peroxide in the intracellular. MNXR21219_i (EC 1.11.2.-), encoded by MetaCyc_GCZJ_7171_MONOMER or MetaCyc_GCZJ_278_MONOMER or MetaCyc_GCZJ_2553_MONOMER.
- double-stranded DNA <-> a 5' phosphodinucleotide + a 5'-phosphooligonucleotide in the intracellular. MNXR61645_i (EC 3.1.21.1), encoded by MetaCyc_GCZJ_405_MONOMER.
- H2O + phenoxy radical VI <-> 2 H(+) + phenoxy radical VII + hydrogen peroxide in the intracellular. MNXR21218_i (EC 1.11.2.-), encoded by MetaCyc_GCZJ_7171_MONOMER or MetaCyc_GCZJ_278_MONOMER or MetaCyc_GCZJ_2553_MONOMER.
- single-stranded DNA <-> a short RNA Segment in the intracellular. MNXR63873_i (EC 2.7.7.-), encoded by MetaCyc_GCZJ_2551_MONOMER.
- ATP + cob(I)yrinate a,c-diamide <-> adenosylcob(III)yrinate a,c-diamide + triphosphate(4-) in the intracellular. MNXR62102_i (EC 2.5.1.17), encoded by MetaCyc_GCZJ_2845_MONOMER or MetaCyc_GCZJ_4678_MONOMER.
- beta-lactam + H2O <-> a substituted β-amino acid in the intracellular. beta-Lactamhydrolase (EC 3.5.2.6), encoded by MetaCyc_GCZJ_1527_MONOMER or MetaCyc_GCZJ_1795_MONOMER or MetaCyc_GCZJ_3808_MONOMER or MetaCyc_GCZJ_4293_MONOMER.
- an AP(apurinic or apyrimidinic) site created by glycosylic bond cleavage <-> a damaged DNA (purine or pyrimidine) in the intracellular. MNXR24139_i (EC 3.2.2.23), encoded by MetaCyc_GCZJ_2491_MONOMER.
- dipeptide <-> a small peptide in the intracellular. MNXR49443_i, encoded by MetaCyc_GCZJ_4292_MONOMER.
- H2O + hyaluronate <-> hyaluronate β1,4 oligosaccharide in the intracellular. MNXR36895_i (EC 3.2.1.36), encoded by MetaCyc_GCZJ_329_MONOMER.
- H2O + chondroitin sulfate <-> chondroitin sulfate disaccharide in the intracellular. MNXR37434_i (EC 3.2.1.35), encoded by MetaCyc_GCZJ_329_MONOMER.
- H2O + dermatan sulfate <-> dermatan sulfate disaccharide in the intracellular. MNXR37433_i (EC 3.2.1.35), encoded by MetaCyc_GCZJ_329_MONOMER.
- H2O + hyaluronate <-> hyaluronate in the intracellular. MNXR36894_i (EC 3.2.1.35), encoded by MetaCyc_GCZJ_329_MONOMER.
- H2O + salicyl-6-hydroxy-2-cyclohexene-on-oyl <-> H(+) + salicyl alcohol + 6-hydroxy-2-cyclohexen-one-carboxylate in the intracellular. MNXR22021_i (EC 3.1.1.1), encoded by MetaCyc_GCZJ_5744_MONOMER.
- H2O + benzyl-6-hydroxy-2-cyclohexene-on-oyl <-> H(+) + benzyl alcohol + 6-hydroxy-2-cyclohexen-one-carboxylate in the intracellular. MNXR22022_i (EC 3.1.1.1), encoded by MetaCyc_GCZJ_5744_MONOMER.
- CoA + benzyl benzoate <-> benzoyl-CoA + benzyl alcohol in the intracellular. benzoyl-CoA:benzyl alcohol O-benzoyltransferase (EC 2.3.1.196), no gene assigned.
- H2O + benzoyl-CoA <-> H(+) + CoA + benzoate in the intracellular. MNXR9766_i (EC 3.1.2.23), no gene assigned.
- H2O + benzyl benzoate <-> H(+) + benzoate + benzyl alcohol in the intracellular. MNXR21353_i, no gene assigned.
- H2O + 3-trans,5-cis-tetradecadienoyl-CoA <-> H(+) + CoA + 3-trans,5-cis-tetradecadienoate in the intracellular. MNXR63918_i (EC 3.1.2.-), no gene assigned.
- 3-trans,5-cis-tetradecadienoyl-CoA <-> 2-trans,5-cis-tetradecadienoyl-CoA in the intracellular. MNXR63919_i, no gene assigned.
- H2O + 2-trans,5-cis-tetradecadienoyl-CoA <-> 3-hydroxy-5-cis-tetradecenoyl-CoA in the intracellular. MNXR24269_i, encoded by MetaCyc_GCZJ_1611_MONOMER.
- H2O + a (1→4)-β-D-xylan <-> xylotetraose in the intracellular. MNXR61727_i (EC 3.2.1.8), encoded by MetaCyc_GCZJ_3523_MONOMER.
- H2O + xylotetraose <-> beta-D-xylose in the intracellular. MNXR61705_i (EC 3.2.1.37), no gene assigned.
- a DNA segment <-> a DNA segment in reverse orientation in the intracellular. MNXR24194_i (EC 5.99.1.-), encoded by MetaCyc_GCZJ_7984_MONOMER or MetaCyc_GCZJ_7858_MONOMER or MetaCyc_GCZJ_7199_MONOMER or MetaCyc_GCZJ_6487_MONOMER or MetaCyc_GCZJ_879_MONOMER or MetaCyc_GCZJ_3537_MONOMER or MetaCyc_GCZJ_5017_MONOMER or MetaCyc_GCZJ_5020_MONOMER or MetaCyc_GCZJ_5470_MONOMER.
- an epoxyqueuosine34 in tRNA <-> queuosine at position 34 of a tRNA in the intracellular. MNXR49556_i, no gene assigned.
- N(6)-acetyl-L-lysine zwitterion + a deacetylated histone <-> an acetylated histone in the intracellular. MNXR19964_i (EC 3.5.1.98), encoded by MetaCyc_GCZJ_5415_MONOMER.
- H2O + a protein L-serine phosphate <-> a [protein]-L-serine + phosphate in the intracellular. MNXR24087_i (EC 3.1.3.-), encoded by MetaCyc_GCZJ_5347_MONOMER.
- CMP + H2O <-> cytidine + phosphate in the intracellular. RXN-14026, encoded by MetaCyc_GCZJ_1867_MONOMER.
- ADP + phosphate + 4-(2'-carboxyphenyl)-4-oxobutyryl-CoA <-> CoA + 2-succinatobenzoate + ATP in the intracellular. MNXR37688_i (EC 6.2.1.26), encoded by MetaCyc_GCZJ_3743_MONOMER.
- H(+) + D-hexose 6-phosphate + ADP <-> D-hexose + ATP in the intracellular. ATP:D-hexose 6-phosphotransferase (EC 2.7.1.1), encoded by MetaCyc_GCZJ_139_MONOMER.
- ATP + double-stranded DNA <-> a negatively supercoiled DNA + ADP + phosphate in the intracellular. MNXR61838_i (EC 5.99.1.3), encoded by MetaCyc_GCZJ_3102_MONOMER or MetaCyc_GCZJ_4485_MONOMER or MetaCyc_GCZJ_5724_MONOMER.
- a negatively supercoiled DNA <-> a relaxed DNA in the intracellular. MNXR20040_i (EC 5.99.1.2), encoded by MetaCyc_GCZJ_7669_MONOMER or MetaCyc_GCZJ_2033_MONOMER or MetaCyc_GCZJ_4859_MONOMER.
- GlcNAc-1,6-anhMurNAc-L-Ala-γ-D-Glu-DAP-D-Ala + H2O <-> N-acetyl-β-D-glucosamine(anhydrous)-N-acetylmuramate + L-alanyl-gamma-D-glutamyl-meso-diaminopimelate-D-alanine in the intracellular. MNXR24228_i (EC 3.5.1.28), encoded by MetaCyc_GCZJ_2125_MONOMER or MetaCyc_GCZJ_2507_MONOMER or MetaCyc_GCZJ_2608_MONOMER or MetaCyc_GCZJ_2994_MONOMER or MetaCyc_GCZJ_5300_MONOMER.
- H(+) + a kanamycin-3-phosphate + ADP <-> kanamycins + ATP in the intracellular. MNXR20475_i (EC 2.7.1.95), encoded by MetaCyc_GCZJ_4602_MONOMER.
- cyclobutadipyrimidine <-> DNA-Adjacent-Pyrimidines in the intracellular. MNXR61929_i (EC 4.1.99.3), encoded by MetaCyc_GCZJ_690_MONOMER or MetaCyc_GCZJ_2417_MONOMER.
- H(+) + alpha-D-galactose 1-phosphate(2-) + ADP <-> ATP + alpha-D-galactose in the intracellular. MNXR20373_i (EC 2.7.1.6), no gene assigned.
- beta-D-galactose <-> alpha-D-galactose in the intracellular. MNXR8754_i (EC 5.1.3.3, 5.1.3.-), encoded by MetaCyc_GCZJ_5088_MONOMER.
- 10-formyltetrahydrofolate-4a-carbinolamine: C20H21N7O8 <-> q-10-formyldihydrofolate: C20H19N7O7 + H2O in the intracellular. RXN-13908, encoded by MetaCyc_GCZJ_2411_MONOMER.
- DNA combined with exogenous DNA to form a recombinational junction <-> resolution of recombinational junction formation of two intact strands in the intracellular. MNXR19655_i (EC 3.1.22.4), encoded by MetaCyc_GCZJ_5243_MONOMER.
- H2O + a nitrile <-> fatty amide in the intracellular. Aliphatic amide hydro-lyase (EC 4.2.1.84), encoded by MetaCyc_GCZJ_1183_MONOMER or MetaCyc_GCZJ_1184_MONOMER or MetaCyc_GCZJ_1185_MONOMER.
- an insertion sequence element IS30 <-> an insertion sequence IS30 with integrated transposon in the intracellular. MNXR24206_i (EC 2.7.7.-), encoded by MetaCyc_GCZJ_8452_MONOMER or MetaCyc_GCZJ_8454_MONOMER or MetaCyc_GCZJ_8525_MONOMER or MetaCyc_GCZJ_8537_MONOMER or MetaCyc_GCZJ_8343_MONOMER or MetaCyc_GCZJ_8396_MONOMER or MetaCyc_GCZJ_8087_MONOMER or MetaCyc_GCZJ_8088_MONOMER or MetaCyc_GCZJ_8090_MONOMER or MetaCyc_GCZJ_8091_MONOMER or MetaCyc_GCZJ_8144_MONOMER or MetaCyc_GCZJ_8148_MONOMER or MetaCyc_GCZJ_8151_MONOMER or MetaCyc_GCZJ_8180_MONOMER or MetaCyc_GCZJ_8236_MONOMER or MetaCyc_GCZJ_8274_MONOMER or MetaCyc_GCZJ_7937_MONOMER or MetaCyc_GCZJ_7939_MONOMER or MetaCyc_GCZJ_8036_MONOMER or MetaCyc_GCZJ_7603_MONOMER or MetaCyc_GCZJ_7810_MONOMER or MetaCyc_GCZJ_7268_MONOMER or MetaCyc_GCZJ_7279_MONOMER or MetaCyc_GCZJ_7341_MONOMER or MetaCyc_GCZJ_7384_MONOMER or MetaCyc_GCZJ_7400_MONOMER or MetaCyc_GCZJ_7401_MONOMER or MetaCyc_GCZJ_7422_MONOMER or MetaCyc_GCZJ_7525_MONOMER or MetaCyc_GCZJ_6788_MONOMER or MetaCyc_GCZJ_6790_MONOMER or MetaCyc_GCZJ_6795_MONOMER or MetaCyc_GCZJ_6798_MONOMER or MetaCyc_GCZJ_6840_MONOMER or MetaCyc_GCZJ_6851_MONOMER or MetaCyc_GCZJ_6894_MONOMER or MetaCyc_GCZJ_6895_MONOMER or MetaCyc_GCZJ_6939_MONOMER or MetaCyc_GCZJ_6993_MONOMER or MetaCyc_GCZJ_7044_MONOMER or MetaCyc_GCZJ_7117_MONOMER or MetaCyc_GCZJ_7138_MONOMER or MetaCyc_GCZJ_7164_MONOMER or MetaCyc_GCZJ_7169_MONOMER or MetaCyc_GCZJ_6410_MONOMER or MetaCyc_GCZJ_6471_MONOMER or MetaCyc_GCZJ_6586_MONOMER or MetaCyc_GCZJ_6590_MONOMER or MetaCyc_GCZJ_6605_MONOMER or MetaCyc_GCZJ_6654_MONOMER or MetaCyc_GCZJ_6706_MONOMER or MetaCyc_GCZJ_60_MONOMER or MetaCyc_GCZJ_94_MONOMER or MetaCyc_GCZJ_124_MONOMER or MetaCyc_GCZJ_222_MONOMER or MetaCyc_GCZJ_482_MONOMER or MetaCyc_GCZJ_483_MONOMER or MetaCyc_GCZJ_484_MONOMER or MetaCyc_GCZJ_493_MONOMER or MetaCyc_GCZJ_494_MONOMER or MetaCyc_GCZJ_495_MONOMER or MetaCyc_GCZJ_529_MONOMER or MetaCyc_GCZJ_673_MONOMER or MetaCyc_GCZJ_754_MONOMER or MetaCyc_GCZJ_755_MONOMER or MetaCyc_GCZJ_864_MONOMER or MetaCyc_GCZJ_956_MONOMER or MetaCyc_GCZJ_957_MONOMER or MetaCyc_GCZJ_1114_MONOMER or MetaCyc_GCZJ_1115_MONOMER or MetaCyc_GCZJ_1229_MONOMER or MetaCyc_GCZJ_1230_MONOMER or MetaCyc_GCZJ_1303_MONOMER or MetaCyc_GCZJ_1537_MONOMER or MetaCyc_GCZJ_1595_MONOMER or MetaCyc_GCZJ_1602_MONOMER or MetaCyc_GCZJ_1918_MONOMER or MetaCyc_GCZJ_2083_MONOMER or MetaCyc_GCZJ_2086_MONOMER or MetaCyc_GCZJ_2087_MONOMER or MetaCyc_GCZJ_2088_MONOMER or MetaCyc_GCZJ_2385_MONOMER or MetaCyc_GCZJ_2392_MONOMER or MetaCyc_GCZJ_2438_MONOMER or MetaCyc_GCZJ_2465_MONOMER or MetaCyc_GCZJ_2579_MONOMER or MetaCyc_GCZJ_2582_MONOMER or MetaCyc_GCZJ_2701_MONOMER or MetaCyc_GCZJ_3013_MONOMER or MetaCyc_GCZJ_3209_MONOMER or MetaCyc_GCZJ_3617_MONOMER or MetaCyc_GCZJ_3684_MONOMER or MetaCyc_GCZJ_3689_MONOMER or MetaCyc_GCZJ_3911_MONOMER or MetaCyc_GCZJ_4154_MONOMER or MetaCyc_GCZJ_4191_MONOMER or MetaCyc_GCZJ_4193_MONOMER or MetaCyc_GCZJ_4194_MONOMER or MetaCyc_GCZJ_4218_MONOMER or MetaCyc_GCZJ_4274_MONOMER or MetaCyc_GCZJ_4275_MONOMER or MetaCyc_GCZJ_4418_MONOMER or MetaCyc_GCZJ_4419_MONOMER or MetaCyc_GCZJ_4424_MONOMER or MetaCyc_GCZJ_4425_MONOMER or MetaCyc_GCZJ_4869_MONOMER or MetaCyc_GCZJ_5163_MONOMER or MetaCyc_GCZJ_5164_MONOMER or MetaCyc_GCZJ_5273_MONOMER or MetaCyc_GCZJ_5439_MONOMER or MetaCyc_GCZJ_5476_MONOMER or MetaCyc_GCZJ_5582_MONOMER or MetaCyc_GCZJ_5667_MONOMER or MetaCyc_GCZJ_5834_MONOMER or MetaCyc_GCZJ_5849_MONOMER or MetaCyc_GCZJ_6106_MONOMER or MetaCyc_GCZJ_6108_MONOMER or MetaCyc_GCZJ_6138_MONOMER or MetaCyc_GCZJ_6183_MONOMER or MetaCyc_GCZJ_6199_MONOMER or MetaCyc_GCZJ_6211_MONOMER or MetaCyc_GCZJ_6213_MONOMER or MetaCyc_GCZJ_6223_MONOMER or MetaCyc_GCZJ_6244_MONOMER or MetaCyc_GCZJ_6247_MONOMER or MetaCyc_GCZJ_6264_MONOMER or MetaCyc_GCZJ_6378_MONOMER or MetaCyc_GCZJ_6379_MONOMER.
- H2O + 2-O-(6-phospho-alpha-D-mannosyl)-D-glycerate <-> D-glycerate + D-mannopyranose 6-phosphate(2-) in the intracellular. 2-O-(6-phospho-alpha-D-mannosyl)-D-glycerate 6-phosphomannohydrolase (EC 3.2.1.170), encoded by MetaCyc_GCZJ_6377_MONOMER.
- cellodextrin <-> cellulose + H2O in the intracellular. MNXR49662_i (EC 3.2.1.4), encoded by MetaCyc_GCZJ_373_MONOMER or MetaCyc_GCZJ_374_MONOMER or MetaCyc_GCZJ_378_MONOMER or MetaCyc_GCZJ_381_MONOMER or MetaCyc_GCZJ_793_MONOMER or MetaCyc_GCZJ_1015_MONOMER or MetaCyc_GCZJ_1885_MONOMER or MetaCyc_GCZJ_1887_MONOMER or MetaCyc_GCZJ_1891_MONOMER or MetaCyc_GCZJ_2050_MONOMER or MetaCyc_GCZJ_2313_MONOMER or MetaCyc_GCZJ_2690_MONOMER or MetaCyc_GCZJ_2803_MONOMER or MetaCyc_GCZJ_2804_MONOMER or MetaCyc_GCZJ_3184_MONOMER or MetaCyc_GCZJ_3519_MONOMER or MetaCyc_GCZJ_3595_MONOMER or MetaCyc_GCZJ_4006_MONOMER or MetaCyc_GCZJ_4123_MONOMER or MetaCyc_GCZJ_4628_MONOMER or MetaCyc_GCZJ_4820_MONOMER or MetaCyc_GCZJ_4822_MONOMER or MetaCyc_GCZJ_4837_MONOMER or MetaCyc_GCZJ_5062_MONOMER or MetaCyc_GCZJ_5287_MONOMER or MetaCyc_GCZJ_5532_MONOMER or MetaCyc_GCZJ_5533_MONOMER or MetaCyc_GCZJ_5534_MONOMER or MetaCyc_GCZJ_5535_MONOMER or MetaCyc_GCZJ_5703_MONOMER or MetaCyc_GCZJ_5706_MONOMER or MetaCyc_GCZJ_5714_MONOMER or MetaCyc_GCZJ_5716_MONOMER or MetaCyc_GCZJ_5787_MONOMER or MetaCyc_GCZJ_6367_MONOMER.
- GDP(2-) + a 1,4-β-D-glucan <-> cellulose + GDP-D-glucose in the intracellular. MNXR61898_i (EC 2.4.1.29), encoded by MetaCyc_GCZJ_4850_MONOMER.
- cellulose + UDP <-> cellulose + UDP-D-glucose(2-) in the intracellular. MNXR61899_i (EC 2.4.1.12), encoded by MetaCyc_GCZJ_4850_MONOMER.
- a glucosylated glycogenin + UDP <-> a glucosylated glycogenin + UDP-D-glucose(2-) in the intracellular. MNXR63367_i (EC 2.4.1.11), encoded by MetaCyc_GCZJ_1108_MONOMER or MetaCyc_GCZJ_2012_MONOMER.
- (6R)-5,10-methenyltetrahydrofolate + ADP + phosphate <-> (6S)-5-formyltetrahydrofolate(2-) + ATP in the intracellular. MNXR2316_i (EC 6.3.3.2), encoded by MetaCyc_GCZJ_4553_MONOMER.
- H(+) + guanosine 3',5'-bis(diphosphate) + AMP <-> ATP + GDP(2-) in the intracellular. MNXR55552_i (EC 2.7.6.5), encoded by MetaCyc_GCZJ_2503_MONOMER.
- H2O + dGDP + an oxidized NrdH glutaredoxin-like protein <-> GDP(2-) + a reduced NrdH glutaredoxin-like protein in the intracellular. MNXR63988_i (EC 1.17.4.-), no gene assigned.
- H2O + dADP + an oxidized NrdH glutaredoxin-like protein <-> ADP + a reduced NrdH glutaredoxin-like protein in the intracellular. MNXR63987_i (EC 1.17.4.-), no gene assigned.
- CDP + an oxidized NrdH glutaredoxin-like protein <-> H2O + dCDP + a reduced NrdH glutaredoxin-like protein in the intracellular. MNXR62119_i (EC 1.17.4.-), no gene assigned.
- UDP + a reduced NrdH glutaredoxin-like protein <-> H2O + dUDP + an oxidized NrdH glutaredoxin-like protein in the intracellular. MNXR63986_i (EC 1.17.4.-), no gene assigned.
- adenosylcobinamide + GTP <-> adenosylcobinamide phosphate(1-) + GDP(2-) + H(+) in the intracellular. RXN-14063, encoded by MetaCyc_GCZJ_5727_MONOMER.
- H(+) + a purine diphosphate + adenosylcobinamide phosphate(1-) <-> a purine triphosphate + adenosylcobinamide in the intracellular. MNXR61609_i (EC 2.7.1.156), encoded by MetaCyc_GCZJ_5727_MONOMER.
- a 3'-terminal unsaturated sugar + a 5'-phosphopolynucleotide <-> a DNA containing abasic site in the intracellular. MNXR20028_i (EC 4.2.99.18), encoded by MetaCyc_GCZJ_4051_MONOMER.
- a DNA containing pyrimidine dimer + H2O <-> a DNA containing abasic site in the intracellular. MNXR61737_i (EC 3.2.2.17), encoded by MetaCyc_GCZJ_324_MONOMER or MetaCyc_GCZJ_776_MONOMER.
- cholest-4-en-3-one <-> cholest-5-en-3-one in the intracellular. MNXR22310_i (EC 5.3.3.1), no gene assigned.
- H2O + 5-chloro-4-hydroxy-2-oxopentanoate <-> 5-chloro-5-deoxy-D-ribonate in the intracellular. MNXR21669_i (EC 4.2.1.-), encoded by MetaCyc_GCZJ_3132_MONOMER.
- a (R)-3-hydroxycerotoyl-[acp] <-> a trans-hexacos-2-enoyl-[acp] + H2O in the intracellular. MNXR20822_i (EC 2.3.1.-), no gene assigned.
- S-methyl-5-thio-D-ribulose 1-phosphate(2-) <-> 1-methylthio-xylulose 5-phosphate: C6H11O7PS in the intracellular. RXN-14006, no gene assigned.
- H(+) + GMP(3-) + adenosylcobalamin 5'-phosphate <-> adenosylcobinamide-GDP + alpha-ribazole 5'-phosphate(2-) in the intracellular. MNXR11325_i (EC 2.7.8.26), encoded by MetaCyc_GCZJ_1694_MONOMER.
- ADP + single-stranded DNA + phosphate <-> a supercoiled duplex DNA + ATP in the intracellular. MNXR63871_i, encoded by MetaCyc_GCZJ_1418_MONOMER or MetaCyc_GCZJ_4363_MONOMER or MetaCyc_GCZJ_5137_MONOMER or MetaCyc_GCZJ_5212_MONOMER or MetaCyc_GCZJ_5336_MONOMER or MetaCyc_GCZJ_5579_MONOMER.
- peptidylproline (ω = 180) <-> peptidylproline (ω = 0) in the intracellular. MNXR49336_i (EC 5.2.1.8), encoded by MetaCyc_GCZJ_8393_MONOMER or MetaCyc_GCZJ_6677_MONOMER or MetaCyc_GCZJ_596_MONOMER or MetaCyc_GCZJ_1071_MONOMER or MetaCyc_GCZJ_1782_MONOMER or MetaCyc_GCZJ_2606_MONOMER or MetaCyc_GCZJ_4593_MONOMER or MetaCyc_GCZJ_5033_MONOMER.
- H(+) + ADP + sphingosine-1-phosphate <-> sphingosine(1+) + ATP in the intracellular. MNXR34830_i, encoded by MetaCyc_GCZJ_1684_MONOMER.
- H2O + 2-O-(beta-D-glucosyl)-sn-glycerol 3-phosphate(2-) <-> 2-O-(beta-D-glucosyl)-sn-glycerol + phosphate in the intracellular. 2-(beta-D-glucosyl)-sn-glycerol-3-phosphate phosphohydrolase (EC 3.1.3.69), encoded by MetaCyc_GCZJ_1681_MONOMER.
- cleaved repressor LexA <-> repressor LexA in the intracellular. MNXR19906_i (EC 3.4.21.88), encoded by MetaCyc_GCZJ_3935_MONOMER.
- H(+) + D-xylulose 5-phosphate(2-) + ADP <-> ATP + D-xylulose in the intracellular. MNXR5372_i (EC 2.7.1.17), encoded by MetaCyc_GCZJ_4503_MONOMER.
- aldehydo-D-xylose <-> D-xylulose in the intracellular. MNXR32942_i (EC 5.3.1.5), no gene assigned.
- H2O + neolinustatin <-> beta-D-glucose + lotaustralin in the intracellular. MNXR63104_i (EC 3.2.1.21), encoded by MetaCyc_GCZJ_2780_MONOMER or MetaCyc_GCZJ_3071_MONOMER.
- beta-D-glucose + long chain polyphosphate <-> beta-D-glucose 6-phosphate(2-) + long chain polyphosphate in the intracellular. MNXR19557_i (EC 2.7.1.63), encoded by MetaCyc_GCZJ_3803_MONOMER.
- H2O + long chain polyphosphate <-> long chain polyphosphate + phosphate in the intracellular. MNXR20341_i (EC 3.6.1.11), encoded by MetaCyc_GCZJ_552_MONOMER.
- ATP + long chain polyphosphate <-> long chain polyphosphate + ADP in the intracellular. MNXR20651_i (EC 2.7.4.1), encoded by MetaCyc_GCZJ_330_MONOMER or MetaCyc_GCZJ_4112_MONOMER.
- beta-D-glucose + a 1,4-β-D-glucan <-> a 1,4-β-D-glucan in the intracellular. MNXR19791_i (EC 3.2.1.74), encoded by MetaCyc_GCZJ_2780_MONOMER or MetaCyc_GCZJ_3071_MONOMER.
- H2O + cis-beta-D-glucosyl-2-hydroxycinnamate <-> beta-D-glucose + cis-2-coumarate in the intracellular. MNXR23025_i (EC 3.2.1.21), encoded by MetaCyc_GCZJ_2780_MONOMER or MetaCyc_GCZJ_3071_MONOMER.
- 2 beta-D-glucose <-> beta-cellobiose + H2O in the intracellular. cellobiose glucohydrolase (EC 3.2.1.108, 3.2.1.21, 3.2.1.74), encoded by MetaCyc_GCZJ_2780_MONOMER or MetaCyc_GCZJ_3071_MONOMER.
- H2O + (R)-4-hydroxymandelonitrile beta-D-glucoside <-> beta-D-glucose + hydrogen cyanide + 4-hydroxybenzaldehyde in the intracellular. MNXR63102_i (EC 3.2.1.21), encoded by MetaCyc_GCZJ_2780_MONOMER or MetaCyc_GCZJ_3071_MONOMER.
- H2O + linustatin <-> beta-D-glucose + linamarin in the intracellular. MNXR63103_i (EC 3.2.1.21), encoded by MetaCyc_GCZJ_2780_MONOMER or MetaCyc_GCZJ_3071_MONOMER.
- beta-D-glucose + a non glucosylated glucose acceptor <-> beta-D-glucoside + H2O in the intracellular. MNXR49061_i (EC 3.2.1.21), encoded by MetaCyc_GCZJ_2780_MONOMER or MetaCyc_GCZJ_3071_MONOMER.
- H2O + adenosylcobalamin 5'-phosphate <-> adenosylcobalamin + phosphate in the intracellular. MNXR9339_i (EC 3.1.3.73), no gene assigned.
- 3-oxo-24-ethyl-cholest-5-ene <-> 3-oxo-24-ethyl-cholest-4-ene in the intracellular. MNXR22368_i (EC 5.3.3.1), no gene assigned.
- a tRNA pseudouridine38-40 <-> a tRNA uridine38-40 in the intracellular. MNXR48354_i (EC 5.4.99.12), encoded by MetaCyc_GCZJ_972_MONOMER or MetaCyc_GCZJ_1241_MONOMER or MetaCyc_GCZJ_2326_MONOMER or MetaCyc_GCZJ_2993_MONOMER.
- H2O + a protein-L-tyrosine phosphate <-> a [protein]-L-tyrosine + phosphate in the intracellular. MNXR20666_i (EC 3.1.3.48), encoded by MetaCyc_GCZJ_4496_MONOMER or MetaCyc_GCZJ_5576_MONOMER or MetaCyc_GCZJ_6308_MONOMER.
- H(+) + ADP + a protein-L-tyrosine phosphate <-> ATP + a [protein]-L-tyrosine in the intracellular. MNXR19561_i (EC 2.7.10.1, 2.7.10.2), encoded by MetaCyc_GCZJ_3566_MONOMER or MetaCyc_GCZJ_6198_MONOMER.
- glycolaldehyde + 2-amino-6-(hydroxymethyl)-7,8-dihydropteridin-4-ol <-> 7,8-dihydromonapterin in the intracellular. MNXR62226_i (EC 4.1.2.25), encoded by MetaCyc_GCZJ_4902_MONOMER.
- 3-methyladenine + a DNA containing a purinic site <-> a DNA with alkylated adenine + H2O in the intracellular. MNXR24216_i (EC 3.2.2.20), encoded by MetaCyc_GCZJ_4480_MONOMER.
- CoA + VC0771-MONOMER <-> CPLX-7944 + adenosine 3',5'-bisphosphate in the intracellular. MNXR21150_i, encoded by MetaCyc_GCZJ_3913_MONOMER.
- H2O + adenosine 3',5'-bisphosphate <-> AMP + phosphate in the intracellular. Adenosine 3',5'-bisphosphate 3'-phosphohydrolase (EC 3.1.3.7), encoded by MetaCyc_GCZJ_3660_MONOMER.
- CoA + an apo aryl-carrier protein + APO-ENTB <-> ENTB-CPLX + a holo aryl-carrier protein + adenosine 3',5'-bisphosphate in the intracellular. MNXR20334_i, encoded by MetaCyc_GCZJ_3913_MONOMER.
- a protein with oxidized disulfide bonds <-> a protein with reduced sulfide groups in the intracellular. MNXR20312_i, encoded by MetaCyc_GCZJ_6299_MONOMER.
- H(+) + H2O + guanidine + (S)-1-pyrroline-5-carboxylate <-> H(+) + N(omega)-hydroxyarginine in the intracellular. MNXR9565_i (EC 1.14.11.34), no gene assigned.
- AMP + RNase II substrate with no poly-A tail <-> RNase II poly-A substrate mRNA in the intracellular. MNXR24324_i (EC 3.1.13.1), encoded by MetaCyc_GCZJ_7955_MONOMER or MetaCyc_GCZJ_7987_MONOMER or MetaCyc_GCZJ_7586_MONOMER or MetaCyc_GCZJ_7202_MONOMER or MetaCyc_GCZJ_6490_MONOMER or MetaCyc_GCZJ_4798_MONOMER or MetaCyc_GCZJ_5529_MONOMER.
- H2O + methylacrylyl-CoA <-> 3-hydroxy-2-methylpropanoyl-CoA(4-) in the intracellular. MNXR62029_i (EC 4.2.1.17), encoded by MetaCyc_GCZJ_1611_MONOMER.
- H2O + 1,6-anhydro-N-acetyl-beta-muramate + ATP <-> H(+) + N-acetyl-beta-muramate 6-phosphate + ADP in the intracellular. ATP:1,6-anhydro-N-acetylmuramate 6-phosphotransferase (EC 2.7.1.170), encoded by MetaCyc_GCZJ_2829_MONOMER.
- a (R)-3-hydroxylignoceroyl-[acp] <-> a trans-tetracos-2-enoyl-[acp] + H2O in the intracellular. MNXR24544_i (EC 2.3.1.-), no gene assigned.
- a (R)-3-hydroxyarachidoyl-[acp] <-> a trans-eicos-2-enoyl-[acp] + H2O in the intracellular. MNXR24494_i (EC 2.3.1.-), no gene assigned.
- H2O + Asn-tRNA(Asn) <-> 2 H(+) + L-asparagine zwitterion + tRNA(Asn) in the intracellular. MNXR62606_i (EC 3.1.1.29), encoded by MetaCyc_GCZJ_5500_MONOMER.
- H2O + N-substituted aminoacyl-tRNA <-> an N-substituted amino acid + polynucleotide in the intracellular. MNXR61873_i (EC 3.1.1.29), encoded by MetaCyc_GCZJ_5500_MONOMER.
- polynucleotide <-> tRNA containing 5,6-dihydrouridine in the intracellular. MNXR63853_i, encoded by MetaCyc_GCZJ_3646_MONOMER.
- Leu-tRNA(Leu) + protein polypeptide chain <-> L-leucyl-protein + polynucleotide in the intracellular. L-Leucyl-tRNA:protein leucyltransferase (EC 2.3.2.6), encoded by MetaCyc_GCZJ_5080_MONOMER.
- a cis-Δ3-decenoyl-[acp] <-> a trans-Δ2-decenoyl-[acp] in the intracellular. MNXR20037_i (EC 5.3.3.14), no gene assigned.
- glycine + L-tyrosine zwitterion + L-aspartate(1-) + L-lysinium(1+) + L-threonine zwitterion + L-isoleucine zwitterion + L-leucine zwitterion + L-valine zwitterion + L-argininium(1+) + L-asparagine zwitterion + glutamate(1-) + L-glutamine zwitterion + L-proline + L-histidine zwitterion + L-alanine zwitterion + L-serine + L-cysteine zwitterion + L-methionine zwitterion + L-phenylalanine + L-tryptophan zwitterion + AMP + GMP(3-) + CMP + UMP(2-) + dAMP + dGMP(2-) + dCMP(2-) + dTMP + glycogen + ATP -> ADP + phosphate + biomass in the biomass. BIOMASS_REACTION, no gene assigned.
- a dolichyl β-D-mannosyl phosphate + protein polypeptide chain <-> a dolichyl phosphate + an O-D-mannosyl-protein in the intracellular. MNXR61518_i (EC 2.4.1.109), encoded by MetaCyc_GCZJ_4341_MONOMER.
- hydrogen peroxide + 2 Betanidin <-> betanidin quinone + 2 H2O + Betanidin in the intracellular. MNXR63593_i (EC 1.11.1.7), encoded by MetaCyc_GCZJ_7171_MONOMER or MetaCyc_GCZJ_278_MONOMER or MetaCyc_GCZJ_2553_MONOMER.
- ATP + protein polypeptide chain <-> a phosphoprotein + ADP in the intracellular. ATP:protein phosphotransferase (EC 2.7.1.13, 2.7.11.1, 2.7.11.10, 2.7.11.11, 2.7.11.12, 2.7.11.13, 2.7.11.17, 2.7.11.21, 2.7.11.22, 2.7.11.24, 2.7.11.25, 2.7.11.30, 2.7.11.8, 2.7.11.9, 2.7.12.1, 2.7.12.2), encoded by MetaCyc_GCZJ_8389_MONOMER or MetaCyc_GCZJ_8173_MONOMER or MetaCyc_GCZJ_1365_MONOMER or MetaCyc_GCZJ_1680_MONOMER or MetaCyc_GCZJ_1845_MONOMER or MetaCyc_GCZJ_2169_MONOMER or MetaCyc_GCZJ_2283_MONOMER or MetaCyc_GCZJ_2495_MONOMER or MetaCyc_GCZJ_2630_MONOMER or MetaCyc_GCZJ_2781_MONOMER or MetaCyc_GCZJ_2810_MONOMER or MetaCyc_GCZJ_2811_MONOMER or MetaCyc_GCZJ_2875_MONOMER or MetaCyc_GCZJ_2948_MONOMER or MetaCyc_GCZJ_3179_MONOMER or MetaCyc_GCZJ_3200_MONOMER or MetaCyc_GCZJ_3326_MONOMER or MetaCyc_GCZJ_3633_MONOMER or MetaCyc_GCZJ_3741_MONOMER or MetaCyc_GCZJ_3899_MONOMER or MetaCyc_GCZJ_3939_MONOMER or MetaCyc_GCZJ_4023_MONOMER or MetaCyc_GCZJ_4305_MONOMER or MetaCyc_GCZJ_4306_MONOMER or MetaCyc_GCZJ_4307_MONOMER or MetaCyc_GCZJ_4308_MONOMER or MetaCyc_GCZJ_4309_MONOMER or MetaCyc_GCZJ_4310_MONOMER or MetaCyc_GCZJ_4603_MONOMER or MetaCyc_GCZJ_4705_MONOMER or MetaCyc_GCZJ_5167_MONOMER or MetaCyc_GCZJ_5195_MONOMER or MetaCyc_GCZJ_5290_MONOMER or MetaCyc_GCZJ_5346_MONOMER or MetaCyc_GCZJ_5466_MONOMER or MetaCyc_GCZJ_5513_MONOMER or MetaCyc_GCZJ_5687_MONOMER or MetaCyc_GCZJ_5688_MONOMER or MetaCyc_GCZJ_5743_MONOMER or MetaCyc_GCZJ_5770_MONOMER or MetaCyc_GCZJ_6350_MONOMER.
- H2O + a phosphoprotein <-> protein polypeptide chain + phosphate in the intracellular. Phosphoprotein phosphohydrolase (EC 3.1.3.16), encoded by MetaCyc_GCZJ_5042_MONOMER or MetaCyc_GCZJ_5576_MONOMER.